Pathway: Metabolic pathways - Photobacterium damselae subsp. damselae (part 8 of 8)
KEGG pathway pds01100
Organism: Photobacterium damselae subsp. damselae (Prokaryotes > Bacteria > other Gammaproteobacteria > Photobacterium)
Genes are placed on KEGG's reference pathway by orthology. The organism may not use every step.

Further reactions:
ITP <=> IMP. ITP + H2O <=> IMP + Diphosphate (R00720, EC 3.6.1.66). Catalysed by XTP/dITP diphosphohydrolase: CAY62_11920; nucleoside triphosphate diphosphatase: CAY62_11645.
ITP <=> IDP. ATP + IDP <=> ADP + ITP (R00722, EC 2.7.4.6). Catalysed by nucleoside-diphosphate kinase: CAY62_02880.
Ethanol <=> Acetaldehyde. Ethanol + NAD+ <=> Acetaldehyde + NADH + H+ (R00754, EC 1.1.1.1). Catalysed by S-(hydroxymethyl)glutathione dehydrogenase / alcohol dehydrogenase: CAY62_02975; acetaldehyde dehydrogenase / alcohol dehydrogenase: CAY62_04395; alcohol dehydrogenase: CAY62_04670, CAY62_14620.
D-Ribose <=> D-Ribose 5-phosphate. ATP + D-Ribose <=> ADP + D-Ribose 5-phosphate (R01051, EC 2.7.1.15). Catalysed by ribokinase: CAY62_05025, CAY62_05035, CAY62_16785.
ADP-ribose <=> D-Ribose 5-phosphate. ADP-ribose + H2O <=> AMP + D-Ribose 5-phosphate (R01054, EC 3.6.1.13, 3.6.1.-). Catalysed by ADP-ribose diphosphatase: CAY62_01445, CAY62_15915; ADP compounds hydrolase: CAY62_00200.
Histamine <=> L-Histidine. L-Histidine <=> Histamine + CO2 (R01167, EC 4.1.1.22). Catalysed by histidine decarboxylase: CAY62_02270.
Butanal <=> Butanoyl-CoA. Butanal + CoA + NAD+ <=> Butanoyl-CoA + NADH + H+ (R01172, EC 1.2.1.10). Catalysed by acetaldehyde dehydrogenase / alcohol dehydrogenase: CAY62_04395.
5-Methylcytosine <=> Thymine. 5-Methylcytosine + H2O <=> Thymine + Ammonia (R01411, EC 3.5.4.1). Catalysed by cytosine/creatinine deaminase: CAY62_15110.
Cob(I)alamin <=> Cobamide coenzyme. ATP + Cob(I)alamin <=> Triphosphate + Cobamide coenzyme (R01492, EC 2.5.1.17). Catalysed by cob(I)alamin adenosyltransferase: CAY62_09000.
Deoxycytidine <=> dCMP. dCMP + H2O <=> Deoxycytidine + Orthophosphate (R01664, EC 3.1.3.5, 3.1.3.89, 3.1.3.-). Catalysed by 5'-nucleotidase: CAY62_16275, CAY62_17770; 5'-deoxynucleotidase: CAY62_09620; pyrimidine 5'-nucleotidase: CAY62_17065; 5'-nucleotidase / UDP-sugar diphosphatase: ushA.
Pyridoxal <=> Pyridoxamine. Pyridoxamine + H2O + Oxygen <=> Pyridoxal + Ammonia + Hydrogen peroxide (R01710, EC 1.4.3.5). Catalysed by pyridoxamine 5'-phosphate oxidase: CAY62_18275.
Pyridoxal <=> Pyridoxine. Pyridoxine + Oxygen <=> Pyridoxal + Hydrogen peroxide (R01711, EC 1.4.3.5). Catalysed by pyridoxamine 5'-phosphate oxidase: CAY62_18275.
(R)-S-Lactoylglutathione <=> (R)-Lactate. (R)-S-Lactoylglutathione + H2O <=> Glutathione + (R)-Lactate (R01736, EC 3.1.2.6). Catalysed by hydroxyacylglutathione hydrolase: CAY62_05230, CAY62_10860.
O-Acetyl-L-homoserine <=> L-Homoserine. Acetyl-CoA + L-Homoserine <=> CoA + O-Acetyl-L-homoserine (R01776, EC 2.3.1.31). Catalysed by homoserine O-succinyltransferase/O-acetyltransferase: CAY62_12710.
D-Glucosamine <=> D-Glucosamine 6-phosphate. ATP + D-Glucosamine <=> ADP + D-Glucosamine 6-phosphate (R01961, EC 2.7.1.8). Catalysed by glucosamine kinase: CAY62_01655.
O-Acetyl-L-homoserine <=> L-Homocysteine. O-Acetyl-L-homoserine + Thiosulfate + Thioredoxin + H+ <=> L-Homocysteine + Sulfite + Thioredoxin disulfide + Acetate (R02026). Catalysed by cystathionine gamma-synthase: CAY62_13235.
Mannitol <=> D-Mannitol 1-phosphate. D-Mannitol 1-phosphate + H2O <=> Mannitol + Orthophosphate (R02167, EC 3.1.3.22). Catalysed by mannitol-1-/sugar-/sorbitol-6-/2-deoxyglucose-6-phosphatase: CAY62_05155.
(S)-Lactaldehyde <=> Methylglyoxal. (S)-Lactaldehyde + NAD+ <=> Methylglyoxal + NADH + H+ (R10715, EC 1.1.1.6). Catalysed by glycerol dehydrogenase: CAY62_02155.
Arachidonate <=> Phosphatidylcholine. Phosphatidylcholine + H2O <=> 1-Acyl-sn-glycero-3-phosphocholine + Arachidonate (R01317, EC 3.1.1.4). Catalysed by phospholipase A1/A2: CAY62_08520, CAY62_10085.
Nicotinamide-beta-riboside <=> Nicotinamide. Nicotinamide-beta-riboside + Orthophosphate <=> Nicotinamide + alpha-D-Ribose 1-phosphate (R02294, EC 2.4.2.1). Catalysed by purine-nucleoside phosphorylase: CAY62_02210, CAY62_18870.
Nicotinamide-beta-riboside <=> Nicotinamide D-ribonucleotide. Nicotinamide D-ribonucleotide + H2O <=> Nicotinamide-beta-riboside + Orthophosphate (R02323, EC 3.1.3.5). Catalysed by 5'-nucleotidase: CAY62_16275, CAY62_17770; 5'-nucleotidase / UDP-sugar diphosphatase: ushA.
Nicotinamide D-ribonucleotide <=> NAD+. NAD+ + H2O <=> AMP + Nicotinamide D-ribonucleotide (R00103, EC 3.6.1.22, 3.6.1.9). Catalysed by NAD+ diphosphatase: CAY62_00475; nucleoside triphosphate diphosphatase: CAY62_11645.
Nicotinamide D-ribonucleotide <=> NAD+. ATP + Nicotinamide D-ribonucleotide <=> Diphosphate + NAD+ (R00137, EC 2.7.7.18). Catalysed by nicotinate-nucleotide adenylyltransferase: CAY62_16205.
Nicotinamide D-ribonucleotide <=> Nicotinate D-ribonucleotide. Nicotinamide D-ribonucleotide + H2O <=> Nicotinate D-ribonucleotide + Ammonia (R02322, EC 3.5.1.42). Catalysed by nicotinamide-nucleotide amidase: CAY62_11590.
Deoxycytidine <=> Deoxyuridine. Deoxycytidine + H2O <=> Deoxyuridine + Ammonia (R02485, EC 3.5.4.5). Catalysed by cytidine deaminase: CAY62_06880.
Deoxyuridine <=> dUMP. ATP + Deoxyuridine <=> ADP + dUMP (R02099, EC 2.7.1.21). Catalysed by thymidine kinase: CAY62_04300.
Deoxyuridine <=> dUMP. dUMP + H2O <=> Deoxyuridine + Orthophosphate (R02102, EC 3.1.3.5, 3.1.3.89, 3.1.3.-). Catalysed by 5'-nucleotidase: CAY62_16275, CAY62_17770; 5'-deoxynucleotidase: CAY62_09620; pyrimidine 5'-nucleotidase: CAY62_17065; 5'-nucleotidase / UDP-sugar diphosphatase: ushA.
Deoxyuridine <=> Uracil. Deoxyuridine + Orthophosphate <=> Uracil + 2-Deoxy-D-ribose 1-phosphate (R02484, EC 2.4.2.3, 2.4.2.4, 2.4.2.1). Catalysed by uridine phosphorylase: CAY62_08810, CAY62_18650; thymidine phosphorylase: CAY62_02200; purine-nucleoside phosphorylase: CAY62_02210, CAY62_18870.
(R)-S-Lactoylglutathione <=> Methylglyoxal. (R)-S-Lactoylglutathione <=> Glutathione + Methylglyoxal (R02530, EC 4.4.1.5). Catalysed by lactoylglutathione lyase: CAY62_05775, CAY62_16280.
beta-D-Fructose 6-phosphate <=> alpha-D-Glucose 6-phosphate. alpha-D-Glucose 6-phosphate <=> beta-D-Fructose 6-phosphate (R02740, EC 5.3.1.9). Catalysed by glucose-6-phosphate isomerase: CAY62_00980.
2-Deoxy-D-ribose 1-phosphate <=> 2-Deoxy-D-ribose 5-phosphate (R02749, EC 5.4.2.7). Catalysed by phosphopentomutase: CAY62_02205.
2-Deoxy-D-ribose 5-phosphate <=> D-Glyceraldehyde 3-phosphate. 2-Deoxy-D-ribose 5-phosphate <=> D-Glyceraldehyde 3-phosphate + Acetaldehyde (R01066, EC 4.1.2.4). Catalysed by deoxyribose-phosphate aldolase: CAY62_02195.
2-Deoxy-D-ribose 5-phosphate <=> Deoxyribose. 2-Deoxy-D-ribose 5-phosphate + ADP <=> Deoxyribose + ATP (R02750, EC 2.7.1.15). Catalysed by ribokinase: CAY62_05025, CAY62_05035, CAY62_16785.
3-Oxoacyl-[acyl-carrier protein] <=> (3R)-3-Hydroxyacyl-[acyl-carrier protein]. (3R)-3-Hydroxyacyl-[acyl-carrier protein] + NADP+ <=> 3-Oxoacyl-[acyl-carrier protein] + NADPH + H+ (R02767, EC 1.1.1.100). Catalysed by 3-oxoacyl-[acyl-carrier protein] reductase: fabG.
(3R)-3-Hydroxyacyl-[acyl-carrier protein] <=> trans-2,3-Dehydroacyl-[acyl-carrier protein]. (3R)-3-Hydroxyacyl-[acyl-carrier protein] <=> trans-2,3-Dehydroacyl-[acyl-carrier protein] + H2O (R10208, EC 4.2.1.59). Catalysed by 3-hydroxyacyl-[acyl-carrier protein] dehydratase / trans-2-decenoyl-[acyl-carrier protein] isomerase: CAY62_06675; 3-hydroxyacyl-[acyl-carrier-protein] dehydratase: CAY62_11045.
UDP-N-acetylmuramoyl-L-alanine <=> UDP-N-acetylmuramoyl-L-alanyl-D-glutamate. ATP + UDP-N-acetylmuramoyl-L-alanine + D-Glutamate <=> ADP + Orthophosphate + UDP-N-acetylmuramoyl-L-alanyl-D-glutamate (R02783, EC 6.3.2.9). Catalysed by UDP-N-acetylmuramoylalanine--D-glutamate ligase: CAY62_12305.
UDP-N-acetylmuramoyl-L-alanyl-gamma-D-glutamyl-L-lysine <=> UDPMurNAc(oyl-L-Ala-D-gamma-Glu-L-Lys-D-Ala-D-Ala). ATP + UDP-N-acetylmuramoyl-L-alanyl-gamma-D-glutamyl-L-lysine + D-Alanyl-D-alanine <=> ADP + Orthophosphate + UDPMurNAc(oyl-L-Ala-D-gamma-Glu-L-Lys-D-Ala-D-Ala) (R04573, EC 6.3.2.10). Catalysed by UDP-N-acetylmuramoyl-tripeptide--D-alanyl-D-alanine ligase: CAY62_12315.
UDPMurNAc(oyl-L-Ala-D-gamma-Glu-L-Lys-D-Ala-D-Ala) <=> MurAc(oyl-L-Ala-D-gamma-Glu-L-Lys-D-Ala-D-Ala)-diphospho-undecaprenol. UDPMurNAc(oyl-L-Ala-D-gamma-Glu-L-Lys-D-Ala-D-Ala) + di-trans,poly-cis-Undecaprenyl phosphate <=> UMP + MurAc(oyl-L-Ala-D-gamma-Glu-L-Lys-D-Ala-D-Ala)-diphospho-undecaprenol (R05629, EC 2.7.8.13). Catalysed by phospho-N-acetylmuramoyl-pentapeptide-transferase: CAY62_12310.
MurAc(oyl-L-Ala-D-gamma-Glu-L-Lys-D-Ala-D-Ala)-diphospho-undecaprenol <=> Undecaprenyl-diphospho-N-acetylmuramoyl-(N-acetylglucosamine)-L-alanyl-gamma-D-glutamyl-L-lysyl-D-alanyl-D-alanine. MurAc(oyl-L-Ala-D-gamma-Glu-L-Lys-D-Ala-D-Ala)-diphospho-undecaprenol + UDP-N-acetyl-alpha-D-glucosamine <=> Undecaprenyl-diphospho-N-acetylmuramoyl-(N-acetylglucosamine)-L-alanyl-gamma-D-glutamyl-L-lysyl-D-alanyl-D-alanine + UDP (R05662, EC 2.4.1.227). Catalysed by UDP-N-acetylglucosamine--N-acetylmuramyl-(pentapeptide) pyrophosphoryl-undecaprenol N-acetylglucosamine transferase: CAY62_12295.
XTP <=> Xanthosine 5'-phosphate. XTP + H2O <=> Xanthosine 5'-phosphate + Diphosphate (R02720, EC 3.6.1.66). Catalysed by XTP/dITP diphosphohydrolase: CAY62_11920.
Pantetheine <=> Pantetheine 4'-phosphate. ATP + Pantetheine <=> ADP + Pantetheine 4'-phosphate (R02971, EC 2.7.1.33). Catalysed by type III pantothenate kinase: CAY62_00400.
N-Formyl-L-aspartate <=> L-Aspartate. N-Formyl-L-aspartate + H2O <=> Formate + L-Aspartate (R00526, EC 3.5.1.15). Catalysed by aspartoacylase: CAY62_15555.
UDP-N-acetylmuramoyl-L-alanine <=> UDP-N-acetylmuramate. ATP + UDP-N-acetylmuramate + L-Alanine <=> ADP + Orthophosphate + UDP-N-acetylmuramoyl-L-alanine (R03193, EC 6.3.2.8). Catalysed by UDP-N-acetylmuramate--alanine ligase: CAY62_12290.
O-Acetyl-L-homoserine <=> L-Cystathionine. O-Acetyl-L-homoserine + L-Cysteine <=> L-Cystathionine + Acetate (R03217, EC 2.5.1.48). Catalysed by cystathionine gamma-synthase: CAY62_13235.
2',3'-Cyclic AMP <=> 3'-AMP. 2',3'-Cyclic AMP + H2O <=> 3'-AMP (R03537, EC 3.1.4.16). Catalysed by 2',3'-cyclic-nucleotide 2'-phosphodiesterase / 3'-nucleotidase: CAY62_01055.
3'-AMP <=> Adenosine. 3'-AMP + H2O <=> Adenosine + Orthophosphate (R01562, EC 3.1.3.6). Catalysed by 2',3'-cyclic-nucleotide 2'-phosphodiesterase / 3'-nucleotidase: CAY62_01055.
2',3'-Cyclic UMP <=> 3'-UMP. 2',3'-Cyclic UMP + H2O <=> 3'-UMP (R03538, EC 3.1.4.16). Catalysed by 2',3'-cyclic-nucleotide 2'-phosphodiesterase / 3'-nucleotidase: CAY62_01055.
3'-UMP <=> Uridine. 3'-UMP + H2O <=> Uridine + Orthophosphate (R01877, EC 3.1.3.6). Catalysed by 2',3'-cyclic-nucleotide 2'-phosphodiesterase / 3'-nucleotidase: CAY62_01055.
Carbamate <=> Carbamoyl phosphate. ATP + Carbamate <=> ADP + Carbamoyl phosphate (R01395, EC 2.7.2.2, 6.3.5.5). Catalysed by carbamate kinase: CAY62_01510, CAY62_16740; carbamoyl-phosphate synthase large subunit: carB; carbamoyl-phosphate synthase small subunit: CAY62_02010.
Hydrogen selenide <=> Selenophosphoric acid. ATP + Hydrogen selenide + H2O <=> AMP + Selenophosphoric acid + Orthophosphate (R03595, EC 2.7.9.3). Catalysed by selenide, water dikinase: CAY62_09455.
Selenophosphoric acid <=> L-Selenocysteinyl-tRNA(Sec). L-Seryl-tRNA(Sec) + Selenophosphoric acid <=> L-Selenocysteinyl-tRNA(Sec) + Orthophosphate (R08219, EC 2.9.1.1). Catalysed by L-seryl-tRNA(Ser) seleniumtransferase: CAY62_02575.
Linoleate <=> Phosphatidylcholine. Phosphatidylcholine + H2O <=> 1-Acyl-sn-glycero-3-phosphocholine + Linoleate (R07064, EC 3.1.1.4). Catalysed by phospholipase A1/A2: CAY62_08520, CAY62_10085.
Glutaminyl-tRNA <=> L-Glutamine. ATP + L-Glutamine + tRNA(Gln) <=> AMP + Diphosphate + Glutaminyl-tRNA (R03652, EC 6.1.1.18). Catalysed by glutaminyl-tRNA synthetase: CAY62_04070.
Phylloquinone <=> Phylloquinol. Phylloquinone + NADH + H+ <=> Phylloquinol + NAD+ (R03816, EC 1.6.5.2). Catalysed by NAD(P)H dehydrogenase (quinone): CAY62_10770.
2',3'-Cyclic CMP <=> 3'-CMP. 2',3'-Cyclic CMP + H2O <=> 3'-CMP (R03929, EC 3.1.4.16). Catalysed by 2',3'-cyclic-nucleotide 2'-phosphodiesterase / 3'-nucleotidase: CAY62_01055.
3'-CMP <=> Cytidine. 3'-CMP + H2O <=> Cytidine + Orthophosphate (R02370, EC 3.1.3.6). Catalysed by 2',3'-cyclic-nucleotide 2'-phosphodiesterase / 3'-nucleotidase: CAY62_01055.
3-Hydroxyisovaleryl-CoA <=> 3-Methylcrotonyl-CoA. 3-Hydroxyisovaleryl-CoA <=> 3-Methylcrotonyl-CoA + H2O (R04137, EC 4.2.1.17). Catalysed by 3-hydroxyacyl-CoA dehydrogenase / enoyl-CoA hydratase / 3-hydroxybutyryl-CoA epimerase: CAY62_03745; 3-hydroxyacyl-CoA dehydrogenase / enoyl-CoA hydratase / 3-hydroxybutyryl-CoA epimerase / enoyl-CoA isomerase: CAY62_14080.
Globoside <=> alpha-D-Galactosyl-(1->4)-beta-D-galactosyl-(1->4)-beta-D-glucosyl-(1<->1)-ceramide. alpha-D-Galactosyl-(1->4)-beta-D-galactosyl-(1->4)-beta-D-glucosyl-(1<->1)-ceramide + N-Acetyl-D-galactosamine <=> Globoside + H2O (R04184, EC 3.2.1.52). Catalysed by hexosaminidase: CAY62_01650, CAY62_04065.
alpha-D-Galactosyl-(1->4)-beta-D-galactosyl-(1->4)-beta-D-glucosyl-(1<->1)-ceramide <=> Lactosylceramide. alpha-D-Galactosyl-(1->4)-beta-D-galactosyl-(1->4)-beta-D-glucosyl-(1<->1)-ceramide + H2O <=> D-Galactose + Lactosylceramide (R03618, EC 3.2.1.22). Catalysed by alpha-galactosidase: CAY62_15205.
(2S,3S)-3-Hydroxy-2-methylbutanoyl-CoA <=> 2-Methylacetoacetyl-CoA. (2S,3S)-3-Hydroxy-2-methylbutanoyl-CoA + NAD+ <=> 2-Methylacetoacetyl-CoA + NADH + H+ (R04203, EC 1.1.1.35). Catalysed by 3-hydroxyacyl-CoA dehydrogenase / enoyl-CoA hydratase / 3-hydroxybutyryl-CoA epimerase: CAY62_03745; 3-hydroxyacyl-CoA dehydrogenase / enoyl-CoA hydratase / 3-hydroxybutyryl-CoA epimerase / enoyl-CoA isomerase: CAY62_14080.
(2S,3S)-3-Hydroxy-2-methylbutanoyl-CoA <=> 2-Methylbut-2-enoyl-CoA. (2S,3S)-3-Hydroxy-2-methylbutanoyl-CoA <=> 2-Methylbut-2-enoyl-CoA + H2O (R04204, EC 4.2.1.17). Catalysed by 3-hydroxyacyl-CoA dehydrogenase / enoyl-CoA hydratase / 3-hydroxybutyryl-CoA epimerase: CAY62_03745; 3-hydroxyacyl-CoA dehydrogenase / enoyl-CoA hydratase / 3-hydroxybutyryl-CoA epimerase / enoyl-CoA isomerase: CAY62_14080.
N-Acetyl-D-galactosaminyl-(N-acetylneuraminyl)-D-galactosyl-D-glucosylceramide <=> GM3. N-Acetyl-D-galactosaminyl-(N-acetylneuraminyl)-D-galactosyl-D-glucosylceramide + H2O <=> GM3 + N-Acetyl-D-galactosamine (R04586, EC 3.2.1.52). Catalysed by hexosaminidase: CAY62_01650, CAY62_04065.
L-Selenocysteine <=> L-Selenocystathionine. O-Phosphorylhomoserine + L-Selenocysteine <=> L-Selenocystathionine + Orthophosphate (R04944, EC 2.5.1.48). Catalysed by cystathionine gamma-synthase: CAY62_13235.
L-Selenocystathionine <=> Selenohomocysteine. L-Selenocystathionine + H2O <=> Selenohomocysteine + Ammonia + Pyruvate (R04941, EC 4.4.1.13). Catalysed by cysteine-S-conjugate beta-lyase: CAY62_19620; cysteine-S-conjugate beta-lyase: CAY62_00560.
Selenohomocysteine <=> L-Selenomethionine. Selenohomocysteine + 5-Methyltetrahydropteroyltri-L-glutamate <=> L-Selenomethionine + Tetrahydropteroyltri-L-glutamate (R09365, EC 2.1.1.13, 2.1.1.14). Catalysed by 5-methyltetrahydrofolate--homocysteine methyltransferase: CAY62_12700; 5-methyltetrahydropteroyltriglutamate--homocysteine methyltransferase: CAY62_08365.
L-Selenomethionine <=> Selenomethionyl-tRNA(Met). ATP + L-Selenomethionine + tRNA(Met) <=> AMP + Diphosphate + Selenomethionyl-tRNA(Met) (R04773, EC 6.1.1.10). Catalysed by methionyl-tRNA synthetase: metG (CAY62_09045).
L-Selenocysteine <=> L-Selenocystathionine. O-Succinyl-L-homoserine + L-Selenocysteine <=> L-Selenocystathionine + Succinate (R04946, EC 2.5.1.48). Catalysed by cystathionine gamma-synthase: CAY62_13235.
GA2 <=> Lactosylceramide. GA2 + H2O <=> Lactosylceramide + N-Acetyl-D-galactosamine (R03492, EC 3.2.1.52). Catalysed by hexosaminidase: CAY62_01650, CAY62_04065.
2',3'-Cyclic GMP <=> Guanosine 3'-phosphate. 2',3'-Cyclic GMP + H2O <=> Guanosine 3'-phosphate (R05135, EC 3.1.4.16). Catalysed by 2',3'-cyclic-nucleotide 2'-phosphodiesterase / 3'-nucleotidase: CAY62_01055.
Guanosine 3'-phosphate <=> Guanosine. Guanosine 3'-phosphate + H2O <=> Guanosine + Orthophosphate (R02148, EC 3.1.3.6). Catalysed by 2',3'-cyclic-nucleotide 2'-phosphodiesterase / 3'-nucleotidase: CAY62_01055.
trans-3-Chloroallyl aldehyde <=> trans-3-Chloro-2-propene-1-ol. trans-3-Chloro-2-propene-1-ol + NAD+ <=> trans-3-Chloroallyl aldehyde + NADH + H+ (R05233, EC 1.1.1.1). Catalysed by S-(hydroxymethyl)glutathione dehydrogenase / alcohol dehydrogenase: CAY62_02975; acetaldehyde dehydrogenase / alcohol dehydrogenase: CAY62_04395; alcohol dehydrogenase: CAY62_04670, CAY62_14620.
cis-3-Chloroallyl aldehyde <=> cis-3-Chloro-2-propene-1-ol. cis-3-Chloro-2-propene-1-ol + NAD+ <=> cis-3-Chloroallyl aldehyde + NADH + H+ (R05234, EC 1.1.1.1). Catalysed by S-(hydroxymethyl)glutathione dehydrogenase / alcohol dehydrogenase: CAY62_02975; acetaldehyde dehydrogenase / alcohol dehydrogenase: CAY62_04395; alcohol dehydrogenase: CAY62_04670, CAY62_14620.
Reduced riboflavin <=> Riboflavin. Reduced riboflavin + NADP+ <=> Riboflavin + NADPH + H+ (R05707, EC 1.5.1.41). Catalysed by NAD(P)H-flavin reductase: CAY62_14680.
L-Allothreonine <=> Glycine. L-Allothreonine <=> Glycine + Acetaldehyde (R06171, EC 4.1.2.48). Catalysed by threonine aldolase: CAY62_16870.
1-(1-Alkenyl)-sn-glycero-3-phosphoethanolamine <=> O-1-Alk-1-enyl-2-acyl-sn-glycero-3-phosphoethanolamine. O-1-Alk-1-enyl-2-acyl-sn-glycero-3-phosphoethanolamine + H2O <=> 1-(1-Alkenyl)-sn-glycero-3-phosphoethanolamine + Carboxylate (R07379, EC 3.1.1.4). Catalysed by phospholipase A1/A2: CAY62_08520, CAY62_10085.
(R)-Lipoate <=> Lipoyl-AMP. ATP + (R)-Lipoate <=> Diphosphate + Lipoyl-AMP (R07770, EC 6.3.1.20). Catalysed by lipoate---protein ligase: lplA.
N-Acetyl-D-galactosamine <=> N-Acetyl-D-galactosamine 6-phosphate. N-Acetyl-D-galactosamine + Protein N(pi)-phospho-L-histidine <=> N-Acetyl-D-galactosamine 6-phosphate + Protein histidine (R08366, EC 2.7.1.-). Catalysed by N-acetylgalactosamine PTS system EIIA component: CAY62_18405, CAY62_18615; N-acetylgalactosamine PTS system EIIB component: CAY62_18390, CAY62_18600; N-acetylgalactosamine PTS system EIIC component: CAY62_18395, CAY62_18605; N-acetylgalactosamine PTS system EIID component: CAY62_18400, CAY62_18610.
N-Acetyl-D-galactosamine 6-phosphate <=> D-Galactosamine 6-phosphate. N-Acetyl-D-galactosamine 6-phosphate + H2O <=> D-Galactosamine 6-phosphate + Acetate (R05168, EC 3.5.1.-). Catalysed by N-acetylgalactosamine-6-phosphate deacetylase: CAY62_18620.
D-Galactosamine <=> D-Galactosamine 6-phosphate. D-Galactosamine + Protein N(pi)-phospho-L-histidine <=> D-Galactosamine 6-phosphate + Protein histidine (R08367, EC 2.7.1.-). Catalysed by N-acetylgalactosamine PTS system EIIA component: CAY62_18405, CAY62_18615.
Reduced riboflavin <=> Riboflavin. Reduced riboflavin + NAD+ <=> Riboflavin + NADH + H+ (R09750, EC 1.5.1.41). Catalysed by NAD(P)H-flavin reductase: CAY62_14680.
Propane-1,2-diol <=> Hydroxyacetone. Propane-1,2-diol + NAD+ <=> Hydroxyacetone + NADH + H+ (R10717, EC 1.1.1.6). Catalysed by glycerol dehydrogenase: CAY62_02155.
(S)-2-Aminobutanoate <=> 2-Oxobutanoate. (S)-2-Aminobutanoate + 2-Oxoglutarate <=> 2-Oxobutanoate + L-Glutamate (R10991, EC 2.6.1.42). Catalysed by branched-chain amino acid aminotransferase: CAY62_14360.
(S)-2-Aminobutanoate <=> gamma-L-Glutamyl-L-2-aminobutyrate. ATP + L-Glutamate + (S)-2-Aminobutanoate <=> ADP + Orthophosphate + gamma-L-Glutamyl-L-2-aminobutyrate (R10993, EC 6.3.2.2). Catalysed by glutamate---cysteine ligase: CAY62_11470.
gamma-L-Glutamyl-L-2-aminobutyrate <=> Ophthalmate. ATP + gamma-L-Glutamyl-L-2-aminobutyrate + Glycine <=> ADP + Orthophosphate + Ophthalmate (R10994, EC 6.3.2.3). Catalysed by glutathione synthase: CAY62_11875, CAY62_17150; glutathione synthase: CAY62_17365.
(R)-Lipoate <=> Enzyme N6-(lipoyl)lysine. ATP + (R)-Lipoate + [Lipoyl-carrier protein]-L-lysine <=> Protein N6-(lipoyl)lysine + AMP + Diphosphate (R11143, EC 6.3.1.20). Catalysed by lipoate---protein ligase: lplA.
H. pylori KDO2-lipid IVA <=> Stearoyl-KDO2-lipid IVA. Octadecanoyl-[acyl-carrier protein] + H. pylori KDO2-lipid IVA <=> Stearoyl-KDO2-lipid IVA + Acyl-carrier protein (R12193, EC 2.3.1.-). Catalysed by Kdo2-lipid IVA lauroyltransferase/acyltransferase: CAY62_07530, CAY62_07535.
Acyl-[acyl-carrier protein] <=> Acyl phosphate. Acyl-[acyl-carrier protein] + Orthophosphate <=> Acyl phosphate + Acyl-carrier protein (R12240, EC 2.3.1.274). Catalysed by phosphate acyltransferase: CAY62_08955.
(R)-Lipoate <=> Lipoylprotein. ATP + (R)-Lipoate + Glycine cleavage system H <=> Lipoylprotein + AMP + Diphosphate (R12433, EC 6.3.1.20). Catalysed by lipoate---protein ligase: lplA.
Dihydrolipoate <=> Dihydrolipoyl-AMP. ATP + Dihydrolipoate <=> Dihydrolipoyl-AMP + Diphosphate (R12434). Catalysed by lipoate---protein ligase: lplA.
Acyl-[acyl-carrier protein] + Malonyl-[acyl-carrier protein] <=> 3-Oxoacyl-[acyl-carrier protein] + CO2 + Acyl-carrier protein (R02768, EC 2.3.1.179, 2.3.1.41). Catalysed by 3-oxoacyl-[acyl-carrier-protein] synthase I: CAY62_09800; 3-oxoacyl-[acyl-carrier-protein] synthase II: CAY62_08930.

Other genes on the map:
CAY62_06595: cytochrome-c oxidase, cbb3-type subunit I [K00404; EC 7.1.1.9]
CAY62_16920: cytochrome-c oxidase, cbb3-type subunit I [K00404; EC 7.1.1.9]
CAY62_06590: cytochrome-c oxidase, cbb3-type subunit II [K00405]
CAY62_16925: cytochrome-c oxidase, cbb3-type subunit II [K00405]
CAY62_06580: cytochrome-c oxidase, cbb3-type subunit III [K00406]
CAY62_06585: CcoQ/FixQ family Cbb3-type cytochrome c oxidase assembly chaperone [K00407]
CAY62_12395: ubiquinol-cytochrome c reductase iron-sulfur subunit [K00411; EC 7.1.1.8]
CAY62_12390: cytochrome b [K00412]
CAY62_12385: cytochrome c1 [K00413]
CAY62_04500: cytochrome bd-I oxidase subunit CydX [K00424; EC 7.1.1.7]
CAY62_14285: F0F1 ATP synthase subunit A [K02108]
CAY62_18515: F0F1 ATP synthase subunit A [K02108]
CAY62_14295: F0F1 ATP synthase subunit B [K02109]
CAY62_18525: F0F1 ATP synthase subunit B [K02109]
CAY62_14290: ATP synthase subunit C [K02110]
CAY62_18520: F0F1 ATP synthase subunit C [K02110]
CAY62_14305: F0F1 ATP synthase subunit alpha [K02111; EC 7.1.2.2, 7.2.2.1]
CAY62_18535: ATP synthase subunit alpha [K02111; EC 7.1.2.2, 7.2.2.1]
CAY62_14315: ATP synthase subunit beta [K02112; EC 7.1.2.2, 7.2.2.1]
CAY62_18545: ATP synthase subunit beta [K02112; EC 7.1.2.2, 7.2.2.1]
CAY62_14300: F0F1 ATP synthase subunit delta [K02113]
CAY62_18530: F0F1 ATP synthase subunit delta [K02113]
atpC (CAY62_14320): F0F1 ATP synthase subunit epsilon [K02114]
CAY62_18550: F0F1 ATP synthase subunit epsilon [K02114]
CAY62_14310: F0F1 ATP synthase subunit gamma [K02115]
CAY62_18540: F0F1 ATP synthase subunit gamma [K02115]
CAY62_13650: cytochrome c oxidase assembly protein [K02258]
CAY62_13655: cytochrome c oxidase subunit I [K02274; EC 7.1.1.9]
CAY62_13660: cytochrome c oxidase subunit II [K02275; EC 7.1.1.9]
CAY62_13645: cytochrome c oxidase subunit 3 [K02276; EC 7.1.1.9]
CAY62_04045: glucosamine-6-phosphate deaminase [K02564; EC 3.5.99.6]
CAY62_04935: cytochrome C nitrate reductase [K03532]
CAY62_05190: pentaheme c-type cytochrome TorC [K03532]
CAY62_05960: pentaheme c-type cytochrome TorC [K03532]
CAY62_08765: pentaheme c-type cytochrome TorC [K03532]
CAY62_05950: molecular chaperone TorD [K03533]
CAY62_12325: peptidoglycan glycosyltransferase FtsI [K03587; EC 3.4.16.4]
CAY62_10610: monofunctional biosynthetic peptidoglycan transglycosylase [K03814; EC 2.4.99.28]
CAY62_04970: FAD-dependent oxidoreductase [K03885; EC 1.6.5.9]
CAY62_04975: FAD-dependent oxidoreductase [K03885; EC 1.6.5.9]
CAY62_07930: FAD-dependent oxidoreductase [K03885; EC 1.6.5.9]
CAY62_12050: penicillin-binding protein 1B [K05365; EC 2.4.99.28, 3.4.16.4]
CAY62_17480: penicillin-binding protein 1B [K05365; EC 2.4.99.28, 3.4.16.4]
CAY62_13185: penicillin-sensitive transpeptidase [K05366; EC 2.4.99.28, 3.4.16.4]
CAY62_10685: penicillin-binding protein 2 [K05515; EC 3.4.16.4]
CAY62_15515: penicillin-binding protein 2 [K05515; EC 3.4.16.4]
CAY62_06525: D-alanyl-D-alanine carboxypeptidase [K07258; EC 3.4.16.4]
CAY62_10700: D-alanyl-D-alanine carboxypeptidase [K07258; EC 3.4.16.4]
CAY62_19710: D-alanyl-D-alanine carboxypeptidase [K07258; EC 3.4.16.4]
CAY62_02025: serine-type D-Ala-D-Ala carboxypeptidase [K07259; EC 3.4.16.4, 3.4.21.-]
CAY62_16715: cytochrome C [K07821]
CAY62_02145: SCP2 domain-containing protein [K24843]

Modules complete in this genome:
Valine/isoleucine biosynthesis, pyruvate => valine / 2-oxobutanoate => isoleucine (M00019)
Serine biosynthesis, glycerate-3P => serine (M00020)
Cysteine biosynthesis, serine => cysteine (M00021)
Shikimate pathway, phosphoenolpyruvate + erythrose-4P => chorismate (M00022)
Tryptophan biosynthesis, chorismate => tryptophan (M00023)
Phenylalanine biosynthesis, chorismate => phenylpyruvate => phenylalanine (M00024)
Tyrosine biosynthesis, chorismate => HPP => tyrosine (M00025)
Riboflavin biosynthesis, plants and bacteria, GTP => riboflavin/FMN/FAD (M00125)
Fumarate reductase, prokaryotes (M00150)
C10-C20 isoprenoid biosynthesis, bacteria (M00364)
Histidine biosynthesis, PRPP => histidine (M00026)
Thiamine biosynthesis, prokaryotes, AIR (+ DXP/tyrosine) => TMP/TPP (M00127)
De novo purine biosynthesis, PRPP + glutamine => IMP (M00048)
Adenine ribonucleotide biosynthesis, IMP => ADP,ATP (M00049)
Guanine ribonucleotide biosynthesis, IMP => GDP,GTP (M00050)
De novo pyrimidine biosynthesis, glutamine (+ PRPP) => UMP (M00051)
Pyrimidine ribonucleotide biosynthesis, UMP => UDP/UTP,CDP/CTP (M00052)
Cytochrome c oxidase, cbb3-type (M00156)
Deoxyribonucleotide biosynthesis, ADP/GDP/CDP/UDP => dATP/dGTP/dCTP/dUTP (M00053)
beta-Oxidation, acyl-CoA synthesis (M00086)
KDO2-lipid A biosynthesis, Raetz pathway, LpxL-LpxM type (M00060)
CMP-KDO biosynthesis, ribulose-5P => CMP-KDO (M00063)
C1-unit interconversion, prokaryotes (M00140)
Cytochrome bd ubiquinol oxidase (M00153)
Succinate dehydrogenase, prokaryotes (M00149)
Citrate cycle, first carbon oxidation, oxaloacetate => 2-oxoglutarate (M00010)
Citrate cycle, second carbon oxidation, 2-oxoglutarate => oxaloacetate (M00011)
Glyoxylate cycle (M00012)
Glycolysis, core module involving three-carbon compounds (M00002)
Gluconeogenesis, oxaloacetate => fructose-6P (M00003)
Pentose phosphate pathway (Pentose phosphate cycle) (M00004)
PRPP biosynthesis, ribose-5P => PRPP (M00005)
Pentose phosphate pathway, oxidative phase, glucose-6P => ribulose-5P (M00006)
NAD biosynthesis, aspartate => quinolinate => NAD (M00115)
Menaquinone biosynthesis, chorismate (+ polyprenyl-PP) => menaquinol (M00116)
Ubiquinone biosynthesis, prokaryotes, chorismate (+ polyprenyl-PP) => ubiquinol (M00117)
Glutathione biosynthesis, glutamate => glutathione (M00118)
Pentose phosphate pathway, non-oxidative phase, fructose-6P => ribose-5P (M00007)
Citrate cycle (TCA cycle, Krebs cycle) (M00009)
Proline biosynthesis, glutamate => proline (M00015)
Lysine biosynthesis, succinyl-DAP pathway, aspartate => lysine (M00016)
Methionine biosynthesis, aspartate => homoserine => methionine (M00017)
Threonine biosynthesis, aspartate => homoserine => threonine (M00018)
Coenzyme A biosynthesis, pantothenate => CoA (M00120)
Heme biosynthesis, plants and bacteria, glutamate => heme (M00121)
Cobalamin biosynthesis, cobyrinate a,c-diamide => cobalamin (M00122)
Pyridoxal phosphate biosynthesis, erythrose-4P => pyridoxal-P (M00124)
C5 isoprenoid biosynthesis, non-mevalonate pathway (M00096)
Assimilatory sulfate reduction, sulfate => H2S (M00176)
Cytochrome bc1 complex respiratory unit (M00151)
Cytochrome c oxidase, prokaryotes (M00155)
Glycine cleavage system (M00621)
Galactose degradation, Leloir pathway, galactose => alpha-D-glucose-1P (M00632)
UDP-Gal biosynthesis, Gal => UDP-Gal (M00554)
Dissimilatory nitrate reduction, nitrate => ammonia (M00530)
Isoleucine biosynthesis, threonine => 2-oxobutanoate => isoleucine (M00570)
F-type ATPase, prokaryotes and chloroplasts (M00157)
Phosphate acetyltransferase-acetate kinase pathway, acetyl-CoA => acetate (M00579)
Leucine biosynthesis, 2-oxoisovalerate => 2-oxoisocaproate (M00432)
Fatty acid biosynthesis, initiation (M00082)
Fatty acid biosynthesis, elongation (M00083)
CAM (Crassulacean acid metabolism), dark (M00168)
Pyruvate oxidation, pyruvate => acetyl-CoA (M00307)
beta-Oxidation (M00087)
Phosphatidylethanolamine (PE) biosynthesis, PA => PS => PE (M00093)
Arginine biosynthesis, ornithine => arginine (M00844)
Siroheme biosynthesis, glutamyl-tRNA => siroheme (M00846)
dTDP-L-Rha biosynthesis, Glc-1P => dTDP-L-Rha (M00793)
Glycogen biosynthesis, glucose-1P => glycogen/starch (M00854)
Lipoic acid biosynthesis, plants and bacteria, octanoyl-ACP => dihydrolipoyl-E2/H (M00881)
Molybdenum cofactor biosynthesis, GTP => molybdenum cofactor (M00880)
Pyrimidine deoxyribonucleotide biosynthesis, UDP => dTTP (M00938)
Proline degradation, proline => glutamate (M00970)
UDP-GlcNAc biosynthesis, prokaryotes, Fru-6P => UDP-GlcNAc (M00909)
Ubiquinone biosynthesis, O2-independent, prokaryotes, chorismate (+ polyprenyl-PP) => ubiquinol (M00989)
UDP-MurNAc biosynthesis, Fru-6P => UDP-MurNAc (M00995)
GDP-L-Fuc biosynthesis, GDP-Man => GDP-L-Fuc (M01016)
UDP-GlcA/GalA biosynthesis, UDP-Glc => UDP-GlcA => UDP-GalA (M00999)
GDP-Man biosynthesis, Fru-6P => GDP-Man (M01000)

Related pathways:
Glycolysis / Gluconeogenesis; Citrate cycle (TCA cycle); Pentose phosphate pathway; Pentose and glucuronate interconversions; Fructose and mannose metabolism; Galactose metabolism; Ascorbate and aldarate metabolism; Fatty acid biosynthesis; Fatty acid degradation; Secondary bile acid biosynthesis; Ubiquinone and other terpenoid-quinone biosynthesis; Oxidative phosphorylation; Arginine biosynthesis; Purine metabolism; Pyrimidine metabolism; Alanine, aspartate and glutamate metabolism; Glycine, serine and threonine metabolism; Monobactam biosynthesis; Cysteine and methionine metabolism; Valine, leucine and isoleucine degradation; Valine, leucine and isoleucine biosynthesis; Lysine biosynthesis; Lysine degradation; Arginine and proline metabolism; Carbapenem biosynthesis; Histidine metabolism; Tyrosine metabolism; Phenylalanine metabolism; Benzoate degradation; Tryptophan metabolism; Phenylalanine, tyrosine and tryptophan biosynthesis; Novobiocin biosynthesis; beta-Alanine metabolism; Taurine and hypotaurine metabolism; Selenocompound metabolism; Cyanoamino acid metabolism; D-Amino acid metabolism; Glutathione metabolism; Starch and sucrose metabolism; Other glycan degradation; Amino sugar and nucleotide sugar metabolism; Streptomycin biosynthesis; Polyketide sugar unit biosynthesis; Acarbose and validamycin biosynthesis; Lipopolysaccharide biosynthesis; O-Antigen nucleotide sugar biosynthesis; O-Antigen repeat unit biosynthesis; Exopolysaccharide biosynthesis; Peptidoglycan biosynthesis; Teichoic acid biosynthesis; Glycerolipid metabolism; Inositol phosphate metabolism; Glycerophospholipid metabolism; Ether lipid metabolism; alpha-Linolenic acid metabolism; Sphingolipid metabolism; Pyruvate metabolism; Chloroalkane and chloroalkene degradation; Naphthalene degradation; Aminobenzoate degradation; Glyoxylate and dicarboxylate metabolism; Nitrotoluene degradation; Propanoate metabolism; Butanoate metabolism; C5-Branched dibasic acid metabolism; One carbon pool by folate; Methane metabolism; Carbon fixation by Calvin cycle; Other carbon fixation pathways; Thiamine metabolism; Riboflavin metabolism; Vitamin B6 metabolism; Nicotinate and nicotinamide metabolism; Pantothenate and CoA biosynthesis; Biotin metabolism; Lipoic acid metabolism; Folate biosynthesis; Porphyrin metabolism; Terpenoid backbone biosynthesis; Limonene degradation; Pinene, camphor and geraniol degradation; Nitrogen metabolism; Sulfur metabolism; Caprolactam degradation; Biosynthesis of various plant secondary metabolites; Biosynthesis of unsaturated fatty acids
